GCA_002959915.1 (dienerlab/2026_strain_course): reductive monocarboxylic acid cycle
Organism: an organism or community that the file does not name
3 reactions and 1 gene.

reaction | equation | compartment | EC | gene rule | PMID
rxn04794_c0: propanoyl-CoA:formate C-propanoyltransferase | CoA + 2-Oxobutyrate → Formate + Propionyl-CoA | cytosol | 2.3.1.54 | PPDE01000005_1_93 | -
rxn00157_c0: Acetyl-CoA:formate C-acetyltransferase | Pyruvate + CoA → Acetyl-CoA + Formate | cytosol | 2.3.1.54 | PPDE01000005_1_93 | -
rxn05938_c0: pyruvate ferredoxin oxidoreductase | H+ + CO2 + Acetyl-CoA + 2 Reducedferredoxin ⇌ Pyruvate + CoA + 2 Oxidizedferredoxin | cytosol | 1.2.7.1 | - | -